One subsystem of SRR9206286.asm1 (Gibbons-Lab/2021_microbiome_course_data), a genome-scale metabolic model of an organism or community that the file does not name: 5 reactions and 3 genes.
The model file names no subsystems; reactions are grouped by the subsystem or pathway that their identifiers have in BiGG, VMH, KEGG or MetaCyc, so a group may be only a fragment of its pathway.

1. 4 amino 5 hydroxymethyl 2 methylpyrimidine synthetase
   5-amino-1-(5-phospho-D-ribosyl)imidazole + 2 H+ => 4-Amino-5-hydroxymethyl-2-methylpyrimidine + Glycolaldehyde + Phosphate  (cytosol)
   Genes: k141_104_6

2. Thiamin phosphatase, EC 3.1.3.2
   H2O + Thiamin monophosphate => Phosphate + Thiamin  (cytosol)

3. Thiamine diphosphokinase, EC 2.7.6.2
   ATP + Thiamin => AMP + H+ + Thiamine diphosphate  (cytosol)
   Genes: k141_193_12

4. Thiaminase, EC 3.5.99.2
   H2O + Thiamin => 4-Amino-5-hydroxymethyl-2-methylpyrimidine + 4-Methyl-5-(2-hydroxyethyl)-thiazole + H+  (cytosol)

5. Thiazole synthesis from xylulose
   L-Cysteine + 1-deoxy-D-xylulose + Oxidized ferredoxin + L-Tyrosine => 4-Hydroxy-benzyl alcohol + 4-Methyl-5-(2-hydroxyethyl)-thiazole + CO2 + Reduced ferredoxin + H2O + 2 H+ + Ammonium + Pyruvate  (cytosol)
   Genes: k141_104_7

Subsystem: Thiamine metabolism